Pathway: Metabolic pathways - Streptomyces rimosus (part 1 of 10)
KEGG pathway srim01100
Organism: Streptomyces rimosus (Prokaryotes > Bacteria > Actinomycetota > Streptomyces)
Genes are placed on KEGG's reference pathway by orthology. The organism may not use every step.
Only part of this genome's gene assignments is listed here.
Class: Pathway map

[beta-Oxidation (module M00087, complete in this genome)]
1. Palmitoyl-CoA <=> trans-Hexadec-2-enoyl-CoA. Palmitoyl-CoA + FAD <=> trans-Hexadec-2-enoyl-CoA + FADH2 (R01279, EC 1.3.8.7, 1.3.8.8). Catalysed by acyl-CoA dehydrogenase: CP984_08905, CP984_32810, CP984_39675; long-chain-acyl-CoA dehydrogenase: CP984_05950, CP984_26195.
2. trans-Hexadec-2-enoyl-CoA <=> (S)-3-Hydroxyhexadecanoyl-CoA. (S)-3-Hydroxyhexadecanoyl-CoA <=> trans-Hexadec-2-enoyl-CoA + H2O (R04738, EC 4.2.1.17). Catalysed by enoyl-CoA hydratase: CP984_08895, CP984_11930; 3-hydroxyacyl-CoA dehydrogenase / enoyl-CoA hydratase / 3-hydroxybutyryl-CoA epimerase: CP984_05940.
3. (S)-3-Hydroxyhexadecanoyl-CoA <=> 3-Oxopalmitoyl-CoA. (S)-3-Hydroxyhexadecanoyl-CoA + NAD+ <=> 3-Oxopalmitoyl-CoA + NADH + H+ (R04737, EC 1.1.1.35). Catalysed by 3-hydroxyacyl-CoA dehydrogenase / enoyl-CoA hydratase / 3-hydroxybutyryl-CoA epimerase: CP984_05940.
4. 3-Oxopalmitoyl-CoA <=> Tetradecanoyl-CoA + Acetyl-CoA. Tetradecanoyl-CoA + Acetyl-CoA <=> CoA + 3-Oxopalmitoyl-CoA (R03991, EC 2.3.1.16). Catalysed by acetyl-CoA acyltransferase: CP984_06135, CP984_28550, CP984_08690, CP984_28710.
5. Tetradecanoyl-CoA <=> trans-Tetradec-2-enoyl-CoA. Tetradecanoyl-CoA + FAD <=> trans-Tetradec-2-enoyl-CoA + FADH2 (R03990, EC 1.3.8.7, 1.3.8.8). Catalysed by acyl-CoA dehydrogenase: CP984_08905, CP984_32810, CP984_39675; long-chain-acyl-CoA dehydrogenase: CP984_05950, CP984_26195.
6. trans-Tetradec-2-enoyl-CoA <=> (S)-3-Hydroxytetradecanoyl-CoA. (S)-3-Hydroxytetradecanoyl-CoA <=> trans-Tetradec-2-enoyl-CoA + H2O (R04740, EC 4.2.1.17). Catalysed by enoyl-CoA hydratase: CP984_08895, CP984_11930; 3-hydroxyacyl-CoA dehydrogenase / enoyl-CoA hydratase / 3-hydroxybutyryl-CoA epimerase: CP984_05940.
7. (S)-3-Hydroxytetradecanoyl-CoA <=> 3-Oxotetradecanoyl-CoA. (S)-3-Hydroxytetradecanoyl-CoA + NAD+ <=> 3-Oxotetradecanoyl-CoA + NADH (R04739, EC 1.1.1.35). Catalysed by 3-hydroxyacyl-CoA dehydrogenase / enoyl-CoA hydratase / 3-hydroxybutyryl-CoA epimerase: CP984_05940.
8. 3-Oxotetradecanoyl-CoA <=> Lauroyl-CoA + Acetyl-CoA. Lauroyl-CoA + Acetyl-CoA <=> CoA + 3-Oxotetradecanoyl-CoA (R03858, EC 2.3.1.16). Catalysed by acetyl-CoA acyltransferase: CP984_06135, CP984_28550, CP984_08690, CP984_28710.
9. Lauroyl-CoA <=> 2-trans-Dodecenoyl-CoA. Lauroyl-CoA + FAD <=> 2-trans-Dodecenoyl-CoA + FADH2 (R03857, EC 1.3.8.7, 1.3.8.8). Catalysed by acyl-CoA dehydrogenase: CP984_08905, CP984_32810, CP984_39675; long-chain-acyl-CoA dehydrogenase: CP984_05950, CP984_26195.
10. 2-trans-Dodecenoyl-CoA <=> (S)-3-Hydroxydodecanoyl-CoA. (S)-3-Hydroxydodecanoyl-CoA <=> 2-trans-Dodecenoyl-CoA + H2O (R04170, EC 4.2.1.17). Catalysed by enoyl-CoA hydratase: CP984_08895, CP984_11930; 3-hydroxyacyl-CoA dehydrogenase / enoyl-CoA hydratase / 3-hydroxybutyryl-CoA epimerase: CP984_05940.
11. (S)-3-Hydroxydodecanoyl-CoA <=> 3-Oxododecanoyl-CoA. (S)-3-Hydroxydodecanoyl-CoA + NAD+ <=> 3-Oxododecanoyl-CoA + NADH + H+ (R04741, EC 1.1.1.35). Catalysed by 3-hydroxyacyl-CoA dehydrogenase / enoyl-CoA hydratase / 3-hydroxybutyryl-CoA epimerase: CP984_05940.
12. 3-Oxododecanoyl-CoA <=> Decanoyl-CoA + Acetyl-CoA. Decanoyl-CoA + Acetyl-CoA <=> CoA + 3-Oxododecanoyl-CoA (R04742, EC 2.3.1.16). Catalysed by acetyl-CoA acyltransferase: CP984_06135, CP984_28550, CP984_08690, CP984_28710.
13. Decanoyl-CoA <=> trans-Dec-2-enoyl-CoA. Decanoyl-CoA + FAD <=> trans-Dec-2-enoyl-CoA + FADH2 (R04754, EC 1.3.8.7, 1.3.8.8). Catalysed by acyl-CoA dehydrogenase: CP984_08905, CP984_32810, CP984_39675; long-chain-acyl-CoA dehydrogenase: CP984_05950, CP984_26195.
14. trans-Dec-2-enoyl-CoA <=> (S)-Hydroxydecanoyl-CoA. (S)-Hydroxydecanoyl-CoA <=> trans-Dec-2-enoyl-CoA + H2O (R04744, EC 4.2.1.17). Catalysed by enoyl-CoA hydratase: CP984_08895, CP984_11930; 3-hydroxyacyl-CoA dehydrogenase / enoyl-CoA hydratase / 3-hydroxybutyryl-CoA epimerase: CP984_05940.
15. (S)-Hydroxydecanoyl-CoA <=> 3-Oxodecanoyl-CoA. Reaction R04743.
16. 3-Oxodecanoyl-CoA <=> Octanoyl-CoA + Acetyl-CoA. Octanoyl-CoA + Acetyl-CoA <=> CoA + 3-Oxodecanoyl-CoA (R03778, EC 2.3.1.16). Catalysed by acetyl-CoA acyltransferase: CP984_06135, CP984_28550, CP984_08690, CP984_28710.
17. Octanoyl-CoA <=> trans-Oct-2-enoyl-CoA. Octanoyl-CoA + FAD <=> trans-Oct-2-enoyl-CoA + FADH2 (R03777, EC 1.3.8.7, 1.3.8.8). Catalysed by acyl-CoA dehydrogenase: CP984_08905, CP984_32810, CP984_39675; long-chain-acyl-CoA dehydrogenase: CP984_05950, CP984_26195.
18. trans-Oct-2-enoyl-CoA <=> (S)-3-Hydroxyoctanoyl-CoA. (S)-3-Hydroxyoctanoyl-CoA <=> trans-Oct-2-enoyl-CoA + H2O (R04746, EC 4.2.1.17). Catalysed by enoyl-CoA hydratase: CP984_08895, CP984_11930; 3-hydroxyacyl-CoA dehydrogenase / enoyl-CoA hydratase / 3-hydroxybutyryl-CoA epimerase: CP984_05940.
19. (S)-3-Hydroxyoctanoyl-CoA <=> 3-Oxooctanoyl-CoA. (S)-3-Hydroxyoctanoyl-CoA + NAD+ <=> 3-Oxooctanoyl-CoA + NADH + H+ (R04745, EC 1.1.1.35). Catalysed by 3-hydroxyacyl-CoA dehydrogenase / enoyl-CoA hydratase / 3-hydroxybutyryl-CoA epimerase: CP984_05940.
20. 3-Oxooctanoyl-CoA <=> Hexanoyl-CoA + Acetyl-CoA. Hexanoyl-CoA + Acetyl-CoA <=> CoA + 3-Oxooctanoyl-CoA (R04747, EC 2.3.1.16). Catalysed by acetyl-CoA acyltransferase: CP984_06135, CP984_28550, CP984_08690, CP984_28710.
21. Hexanoyl-CoA <=> trans-Hex-2-enoyl-CoA. Hexanoyl-CoA + FAD <=> trans-Hex-2-enoyl-CoA + FADH2 (R04751, EC 1.3.8.1, 1.3.8.7, 1.3.8.8). Catalysed by butyryl-CoA dehydrogenase: CP984_32735; acyl-CoA dehydrogenase: CP984_08905, CP984_32810, CP984_39675; long-chain-acyl-CoA dehydrogenase: CP984_05950, CP984_26195.
22. trans-Hex-2-enoyl-CoA <=> (S)-Hydroxyhexanoyl-CoA. (S)-Hydroxyhexanoyl-CoA <=> trans-Hex-2-enoyl-CoA + H2O (R04749, EC 4.2.1.17). Catalysed by enoyl-CoA hydratase: CP984_08895, CP984_11930; 3-hydroxyacyl-CoA dehydrogenase / enoyl-CoA hydratase / 3-hydroxybutyryl-CoA epimerase: CP984_05940.
23. (S)-Hydroxyhexanoyl-CoA <=> 3-Oxohexanoyl-CoA. (S)-Hydroxyhexanoyl-CoA + NAD+ <=> 3-Oxohexanoyl-CoA + NADH + H+ (R04748, EC 1.1.1.35). Catalysed by 3-hydroxyacyl-CoA dehydrogenase / enoyl-CoA hydratase / 3-hydroxybutyryl-CoA epimerase: CP984_05940.
24. 3-Oxohexanoyl-CoA <=> Butanoyl-CoA + Acetyl-CoA. Acetyl-CoA + Butanoyl-CoA <=> CoA + 3-Oxohexanoyl-CoA (R01177, EC 2.3.1.16, 2.3.1.9). Catalysed by acetyl-CoA C-acetyltransferase: CP984_05945, CP984_06135, CP984_12355, CP984_24600, CP984_28550, CP984_35335; acetyl-CoA acyltransferase: CP984_06135, CP984_28550, CP984_08690, CP984_28710.
25. Butanoyl-CoA <=> Crotonoyl-CoA. Butanoyl-CoA + FAD <=> FADH2 + Crotonoyl-CoA (R01175, EC 1.3.8.1, 1.3.8.7). Catalysed by butyryl-CoA dehydrogenase: CP984_32735; acyl-CoA dehydrogenase: CP984_08905, CP984_32810, CP984_39675.
26. Crotonoyl-CoA <=> (S)-3-Hydroxybutanoyl-CoA. (S)-3-Hydroxybutanoyl-CoA <=> Crotonoyl-CoA + H2O (R03026, EC 4.2.1.17). Catalysed by enoyl-CoA hydratase: CP984_08895, CP984_11930; 3-hydroxyacyl-CoA dehydrogenase / enoyl-CoA hydratase / 3-hydroxybutyryl-CoA epimerase: CP984_05940.
27. (S)-3-Hydroxybutanoyl-CoA <=> Acetoacetyl-CoA. (S)-3-Hydroxybutanoyl-CoA + NAD+ <=> Acetoacetyl-CoA + NADH + H+ (R01975, EC 1.1.1.35). Catalysed by 3-hydroxyacyl-CoA dehydrogenase / enoyl-CoA hydratase / 3-hydroxybutyryl-CoA epimerase: CP984_05940.
28. Acetoacetyl-CoA <=> Acetyl-CoA. 2 Acetyl-CoA <=> CoA + Acetoacetyl-CoA (R00238, EC 2.3.1.16, 2.3.1.9). Catalysed by acetyl-CoA C-acetyltransferase: CP984_05945, CP984_06135, CP984_12355, CP984_24600, CP984_28550, CP984_35335; acetyl-CoA acyltransferase: CP984_06135, CP984_28550, CP984_08690, CP984_28710.

[Citrate cycle (TCA cycle, Krebs cycle) (module M00009, complete in this genome)]
1. Acetyl-CoA + Oxaloacetate <=> Citrate. Citrate + CoA <=> Acetyl-CoA + H2O + Oxaloacetate (R00351, EC 2.3.3.1, 2.3.3.5). Catalysed by citrate synthase: CP984_09940, CP984_09945, CP984_15740, CP984_26345; 2-methylcitrate synthase: CP984_02320.
2. Citrate <=> Isocitrate. Citrate <=> cis-Aconitate + H2O (R01325, EC 4.2.1.3). Catalysed by aconitate hydratase A / 2-methylisocitrate dehydratase: acnA (CP984_08765). Then: Isocitrate <=> cis-Aconitate + H2O (R01900, EC 4.2.1.3). Catalysed by aconitate hydratase A / 2-methylisocitrate dehydratase: acnA. Alternatively: Citrate <=> Isocitrate (R01324, EC 4.2.1.3). Catalysed by aconitate hydratase A / 2-methylisocitrate dehydratase: acnA.
3. Isocitrate <=> 2-Oxoglutarate. Isocitrate + NADP+ <=> Oxalosuccinate + NADPH + H+ (R01899, EC 1.1.1.42). Catalysed by isocitrate dehydrogenase: CP984_15310, CP984_33630. Then: Oxalosuccinate <=> 2-Oxoglutarate + CO2 (R00268, EC 1.1.1.42). Catalysed by isocitrate dehydrogenase: CP984_15310, CP984_33630. Alternatively: Isocitrate + NADP+ <=> 2-Oxoglutarate + CO2 + NADPH + H+ (R00267, EC 1.1.1.42). Catalysed by isocitrate dehydrogenase: CP984_15310, CP984_33630.
4. 2-Oxoglutarate + Enzyme N6-(lipoyl)lysine => [Dihydrolipoyllysine-residue succinyltransferase] S-succinyldihydrolipoyllysine. 2-Oxoglutarate + Thiamin diphosphate <=> 3-Carboxy-1-hydroxypropyl-ThPP + CO2 (R00621, EC 1.2.4.2). Catalysed by multifunctional 2-oxoglutarate metabolism enzyme: CP984_12840. Then: 3-Carboxy-1-hydroxypropyl-ThPP + Enzyme N6-(lipoyl)lysine <=> [Dihydrolipoyllysine-residue succinyltransferase] S-succinyldihydrolipoyllysine + Thiamin diphosphate (R03316, EC 1.2.4.2). Catalysed by multifunctional 2-oxoglutarate metabolism enzyme: CP984_12840. Alternatively: 2-Oxoglutarate + Enzyme N6-(lipoyl)lysine <=> [Dihydrolipoyllysine-residue succinyltransferase] S-succinyldihydrolipoyllysine + CO2 (R01700, EC 1.2.4.2). Catalysed by multifunctional 2-oxoglutarate metabolism enzyme: CP984_12840.
5. [Dihydrolipoyllysine-residue succinyltransferase] S-succinyldihydrolipoyllysine => Succinyl-CoA + Enzyme N6-(dihydrolipoyl)lysine. Succinyl-CoA + Enzyme N6-(dihydrolipoyl)lysine <=> CoA + [Dihydrolipoyllysine-residue succinyltransferase] S-succinyldihydrolipoyllysine (R02570, EC 2.3.1.61). Catalysed by multifunctional 2-oxoglutarate metabolism enzyme: CP984_12840.
6. Enzyme N6-(dihydrolipoyl)lysine <=> Enzyme N6-(lipoyl)lysine. Enzyme N6-(dihydrolipoyl)lysine + NAD+ <=> Enzyme N6-(lipoyl)lysine + NADH + H+ (R07618, EC 1.8.1.4). Catalysed by dihydrolipoyl dehydrogenase: lpdA (CP984_08470), lpdA (CP984_29955).
Alternative to steps 4-5: 2-Oxoglutarate <=> Succinyl-CoA. 2 Reduced ferredoxin + Succinyl-CoA + CO2 + 2 H+ <=> 2 Oxidized ferredoxin + 2-Oxoglutarate + CoA (R01197, EC 1.2.7.11, 1.2.7.3). Catalysed by 2-oxoglutarate/2-oxoacid ferredoxin oxidoreductase subunit alpha: CP984_21965; 2-oxoglutarate/2-oxoacid ferredoxin oxidoreductase subunit beta: CP984_21960.
7. Succinyl-CoA <=> Succinate. ATP + Succinate + CoA <=> ADP + Orthophosphate + Succinyl-CoA (R00405, EC 6.2.1.5). Catalysed by succinyl-CoA synthetase alpha subunit: sucD (CP984_15365); succinyl-CoA synthetase beta subunit: CP984_15370.
8. Succinate <=> Fumarate. Quinone + Succinate <=> Hydroquinone + Fumarate (R02164, EC 1.3.5.1). Catalysed by succinate dehydrogenase flavoprotein subunit: CP984_13965, CP984_14995, CP984_30680; succinate dehydrogenase iron-sulfur subunit: CP984_13970, CP984_15000, CP984_30675; succinate dehydrogenase cytochrome b subunit: sdhC (CP984_14985), CP984_30685; succinate dehydrogenase membrane anchor subunit: CP984_14990.
9. Fumarate <=> (S)-Malate. (S)-Malate <=> Fumarate + H2O (R01082, EC 4.2.1.2). Catalysed by fumarate hydratase, class I: CP984_14100; fumarate hydratase, class II: CP984_14105.
10. (S)-Malate <=> Oxaloacetate. (S)-Malate + NAD+ <=> Oxaloacetate + NADH + H+ (R00342, EC 1.1.1.37). Catalysed by malate dehydrogenase: CP984_15285.

[Pentose phosphate pathway (Pentose phosphate cycle) (module M00004, complete in this genome)]
1. beta-D-Glucose 6-phosphate <=> D-Glucono-1,5-lactone 6-phosphate. beta-D-Glucose 6-phosphate + NADP+ <=> D-Glucono-1,5-lactone 6-phosphate + NADPH + H+ (R02736, EC 1.1.1.363, 1.1.1.49). Catalysed by glucose-6-phosphate 1-dehydrogenase: CP984_31345. Alternatively: beta-D-Glucose 6-phosphate + NAD+ <=> D-Glucono-1,5-lactone 6-phosphate + NADH + H+ (R10907, EC 1.1.1.363). Catalysed by glucose-6-phosphate 1-dehydrogenase: CP984_31345.
2. D-Glucono-1,5-lactone 6-phosphate <=> 6-Phospho-D-gluconate. D-Glucono-1,5-lactone 6-phosphate + H2O <=> 6-Phospho-D-gluconate (R02035, EC 3.1.1.31). Catalysed by 6-phosphogluconolactonase: pgl (CP984_31335); 6-phosphogluconolactonase: CP984_36710.
3. 6-Phospho-D-gluconate <=> D-Ribulose 5-phosphate. 6-Phospho-D-gluconate + NADP+ <=> D-Ribulose 5-phosphate + CO2 + NADPH + H+ (R01528, EC 1.1.1.44). Catalysed by 6-phosphogluconate dehydrogenase: gnd (CP984_19680). Alternatively: 6-Phospho-D-gluconate + NAD+ <=> D-Ribulose 5-phosphate + CO2 + NADH + H+ (R10221, EC 1.1.1.343). Catalysed by 6-phosphogluconate dehydrogenase: gnd.
4. D-Ribulose 5-phosphate <=> D-Xylulose 5-phosphate (R01529, EC 5.1.3.1). Catalysed by ribulose-phosphate 3-epimerase: rpe (CP984_34345).
5. From the product of step 3: D-Ribulose 5-phosphate <=> D-Ribose 5-phosphate. D-Ribose 5-phosphate <=> D-Ribulose 5-phosphate (R01056, EC 5.3.1.6). Catalysed by ribose 5-phosphate isomerase B: CP984_05215, CP984_26895.
6. D-Ribose 5-phosphate + D-Xylulose 5-phosphate <=> Sedoheptulose 7-phosphate + D-Glyceraldehyde 3-phosphate. Sedoheptulose 7-phosphate + D-Glyceraldehyde 3-phosphate <=> D-Ribose 5-phosphate + D-Xylulose 5-phosphate (R01641, EC 2.2.1.1). Catalysed by transketolase: CP984_05010, CP984_05525, CP984_05530, CP984_31355.
7. Sedoheptulose 7-phosphate + D-Glyceraldehyde 3-phosphate <=> D-Erythrose 4-phosphate + D-Fructose 6-phosphate (R08575, EC 2.2.1.2). Catalysed by transaldolase: tal (CP984_31350).
8. D-Erythrose 4-phosphate + D-Xylulose 5-phosphate <=> D-Fructose 6-phosphate + D-Glyceraldehyde 3-phosphate. D-Fructose 6-phosphate + D-Glyceraldehyde 3-phosphate <=> D-Erythrose 4-phosphate + D-Xylulose 5-phosphate (R01067, EC 2.2.1.1). Catalysed by transketolase: CP984_05010, CP984_05525, CP984_05530, CP984_31355.
9. D-Fructose 6-phosphate <=> alpha-D-Glucose 6-phosphate. alpha-D-Glucose 6-phosphate <=> D-Fructose 6-phosphate (R13199, EC 5.3.1.9). Catalysed by glucose-6-phosphate isomerase: CP984_31325.
10. alpha-D-Glucose 6-phosphate <=> beta-D-Glucose 6-phosphate (R02739, EC 5.3.1.9). Catalysed by glucose-6-phosphate isomerase: CP984_31325.

[Type II polyketide backbone biosynthesis, acyl-CoA + malonyl-CoA => polyketide (module M00778, complete in this genome)]
1. Malonyl-CoA <=> 3,5,7,9,11,13,15-Heptaoxo-hexadecanoyl-[acp]. 8 Malonyl-CoA + Acyl-carrier protein <=> 3,5,7,9,11,13,15-Heptaoxo-hexadecanoyl-[acp] + 8 CO2 + 8 CoA (R09258, EC 2.3.1.-). Catalysed by minimal PKS ketosynthase (KS/KS alpha): CP984_02375; minimal PKS chain-length factor (CLF/KS beta): CP984_02380; minimal PKS acyl carrier protein: CP984_02385.
2. 3,5,7,9,11,13,15-Heptaoxo-hexadecanoyl-[acp] <=> 7,9,12-Octaketide intermediate 1 (R09259). Catalysed by minimal PKS ketosynthase (KS/KS alpha): CP984_02375; minimal PKS chain-length factor (CLF/KS beta): CP984_02380; minimal PKS acyl carrier protein: CP984_02385.
3. 7,9,12-Octaketide intermediate 1 <=> 7,9,12-Octaketide intermediate 2. 7,9,12-Octaketide intermediate 1 + NADPH + H+ <=> 7,9,12-Octaketide intermediate 2 + NADP+ (R09262, EC 1.1.1.-). Catalysed by ketoreductase: CP984_02415.
4. 7,9,12-Octaketide intermediate 2 <=> 7,9,12-Octaketide intermediate 3. Reaction R09265.
5. 7,9,12-Octaketide intermediate 3 <=> Octaketide bicyclic intermediate. 7,9,12-Octaketide intermediate 3 <=> Octaketide bicyclic intermediate + H2O (R09305, EC 4.-.-.-). Catalysed by cyclase: CP984_07355.
6. From the substrate of step 1: Malonamoyl-[acyl-carrier protein] + Malonyl-CoA <=> 18-Carbamoyl-3,5,7,9,11,13,15,17-octaoxooctadecanoyl-[acp]. Malonamoyl-[acyl-carrier protein] + 8 Malonyl-CoA <=> 18-Carbamoyl-3,5,7,9,11,13,15,17-octaoxooctadecanoyl-[acp] + 8 CO2 + 8 CoA (R11516, EC 2.3.1.260). Catalysed by minimal PKS ketosynthase (KS/KS alpha): CP984_02375; minimal PKS chain-length factor (CLF/KS beta): CP984_02380; minimal PKS acyl carrier protein: CP984_02385.
7. 18-Carbamoyl-3,5,7,9,11,13,15,17-octaoxooctadecanoyl-[acp] <=> C-9 Reduced nonaketamide. 18-Carbamoyl-3,5,7,9,11,13,15,17-octaoxooctadecanoyl-[acp] + NADPH + H+ <=> C-9 Reduced nonaketamide + NADP+ (R06642, EC 1.1.1.-). Catalysed by ketoreductase: CP984_02415.
8. C-9 Reduced nonaketamide <=> Nonaketamide monocyclic intermediate. C-9 Reduced nonaketamide <=> Nonaketamide monocyclic intermediate + 2 H2O (R09187, EC 4.2.1.-). Catalysed by bifunctional cyclase/aromatase: CP984_02420.
9. Nonaketamide monocyclic intermediate <=> Nonaketamide tricyclic intermediate (R09188). Catalysed by cyclase: CP984_02435.
10. From the substrate of step 6: Malonyl-CoA <=> 3,5,7,9,11,13,15,17,19-Nonaoxo-eicosanoyl-[acp]. 10 Malonyl-CoA + Acyl-carrier protein <=> 3,5,7,9,11,13,15,17,19-Nonaoxo-eicosanoyl-[acp] + 10 CO2 + 10 CoA (R06643, EC 2.3.1.235, 2.3.1.-). Catalysed by minimal PKS ketosynthase (KS/KS alpha): CP984_02375; minimal PKS chain-length factor (CLF/KS beta): CP984_02380; minimal PKS acyl carrier protein: CP984_02385.
11. 3,5,7,9,11,13,15,17,19-Nonaoxo-eicosanoyl-[acp] <=> 7,9,12-Decaketide intermediate 1. Reaction R09260.
12. 7,9,12-Decaketide intermediate 1 <=> 7,9,12-Decaketide intermediate 2. 7,9,12-Decaketide intermediate 1 + NADPH + H+ <=> 7,9,12-Decaketide intermediate 2 + NADP+ (R09263, EC 1.1.1.-). Catalysed by ketoreductase: CP984_02415.
13. 7,9,12-Decaketide intermediate 2 <=> 7,9,12-Decaketide intermediate 3. Reaction R09266.
14. 7,9,12-Decaketide intermediate 3 <=> Deoxynogalonate (R09325). Catalysed by cyclase: CP984_02435.
15. From the product of step 10: 3,5,7,9,11,13,15,17,19-Nonaoxo-eicosanoyl-[acp] <=> 7,12-Decaketide intermediate 1. Reaction R09268.
16. 7,12-Decaketide intermediate 1 <=> Decaketide tricyclic intermediate (R09350). Catalysed by cyclase: CP984_02435.
17. From the product of step 10: 3,5,7,9,11,13,15,17,19-Nonaoxo-eicosanoyl-[acp] <=> 9,14-Decaketide intermediate 1. Reaction R09269.

[Valine/isoleucine biosynthesis, pyruvate => valine / 2-oxobutanoate => isoleucine (module M00019, complete in this genome)]
1. Pyruvate <=> (S)-2-Acetolactate. (S)-2-Acetolactate + CO2 <=> 2 Pyruvate (R00226, EC 2.2.1.6). Catalysed by acetolactate synthase I/II/III large subunit: CP984_04495, CP984_11560; acetolactate synthase I/III small subunit: ilvN (CP984_11555).
2. (S)-2-Acetolactate <=> 3-Hydroxy-3-methyl-2-oxobutanoic acid (R05071, EC 1.1.1.86). Catalysed by ketol-acid reductoisomerase: ilvC (CP984_11550).
3. 3-Hydroxy-3-methyl-2-oxobutanoic acid => (R)-2,3-Dihydroxy-3-methylbutanoate. (R)-2,3-Dihydroxy-3-methylbutanoate + NADP+ <=> 3-Hydroxy-3-methyl-2-oxobutanoic acid + NADPH + H+ (R04440, EC 1.1.1.86). Catalysed by ketol-acid reductoisomerase: ilvC.
Alternative to steps 2-3: (S)-2-Acetolactate => (R)-2,3-Dihydroxy-3-methylbutanoate. (R)-2,3-Dihydroxy-3-methylbutanoate + NADP+ <=> (S)-2-Acetolactate + NADPH + H+ (R04439, EC 1.1.1.86). Catalysed by ketol-acid reductoisomerase: ilvC.
4. (R)-2,3-Dihydroxy-3-methylbutanoate <=> 3-Methyl-2-oxobutanoic acid. (R)-2,3-Dihydroxy-3-methylbutanoate <=> 3-Methyl-2-oxobutanoic acid + H2O (R04441, EC 4.2.1.9). Catalysed by dihydroxy-acid dehydratase: CP984_16935.
5. 3-Methyl-2-oxobutanoic acid <=> L-Valine. L-Valine + 2-Oxoglutarate <=> 3-Methyl-2-oxobutanoic acid + L-Glutamate (R01214, EC 2.6.1.42). Catalysed by branched-chain amino acid aminotransferase: CP984_11500, CP984_33935.
6. New starting compound: 2-Oxobutanoate <=> (S)-2-Aceto-2-hydroxybutanoate. Pyruvate + 2-Oxobutanoate <=> (S)-2-Aceto-2-hydroxybutanoate + CO2 (R08648, EC 2.2.1.6). Catalysed by acetolactate synthase I/II/III large subunit: CP984_04495, CP984_11560; acetolactate synthase I/III small subunit: ilvN.
7. (S)-2-Aceto-2-hydroxybutanoate <=> (R)-3-Hydroxy-3-methyl-2-oxopentanoate (R05069, EC 1.1.1.86). Catalysed by ketol-acid reductoisomerase: ilvC.
8. (R)-3-Hydroxy-3-methyl-2-oxopentanoate => (R)-2,3-Dihydroxy-3-methylpentanoate. (R)-2,3-Dihydroxy-3-methylpentanoate + NADP+ <=> (R)-3-Hydroxy-3-methyl-2-oxopentanoate + NADPH + H+ (R05068, EC 1.1.1.86). Catalysed by ketol-acid reductoisomerase: ilvC.
9. (R)-2,3-Dihydroxy-3-methylpentanoate <=> (S)-3-Methyl-2-oxopentanoic acid. (R)-2,3-Dihydroxy-3-methylpentanoate <=> (S)-3-Methyl-2-oxopentanoic acid + H2O (R05070, EC 4.2.1.9). Catalysed by dihydroxy-acid dehydratase: CP984_16935.
10. (S)-3-Methyl-2-oxopentanoic acid <=> L-Isoleucine. L-Isoleucine + 2-Oxoglutarate <=> (S)-3-Methyl-2-oxopentanoic acid + L-Glutamate (R02199, EC 2.6.1.42). Catalysed by branched-chain amino acid aminotransferase: CP984_11500, CP984_33935.

[De novo purine biosynthesis, PRPP + glutamine => IMP (module M00048, complete in this genome)]
1. 5-Phospho-alpha-D-ribose 1-diphosphate + L-Glutamine <=> 5-Phosphoribosylamine. 5-Phosphoribosylamine + Diphosphate + L-Glutamate <=> L-Glutamine + 5-Phospho-alpha-D-ribose 1-diphosphate + H2O (R01072, EC 2.4.2.14). Catalysed by amidophosphoribosyltransferase: CP984_21000.
2. 5-Phosphoribosylamine <=> 5'-Phosphoribosylglycinamide. ATP + 5-Phosphoribosylamine + Glycine <=> ADP + Orthophosphate + 5'-Phosphoribosylglycinamide (R04144, EC 6.3.4.13). Catalysed by phosphoribosylamine---glycine ligase: purD (CP984_20895).
3. 5'-Phosphoribosylglycinamide <=> 5'-Phosphoribosyl-N-formylglycinamide. 10-Formyltetrahydrofolate + 5'-Phosphoribosylglycinamide <=> Tetrahydrofolate + 5'-Phosphoribosyl-N-formylglycinamide (R04325, EC 2.1.2.2). Catalysed by phosphoribosylglycinamide formyltransferase 1: CP984_15340.
4. 5'-Phosphoribosyl-N-formylglycinamide <=> 2-(Formamido)-N1-(5'-phosphoribosyl)acetamidine. ATP + 5'-Phosphoribosyl-N-formylglycinamide + L-Glutamine + H2O <=> ADP + Orthophosphate + 2-(Formamido)-N1-(5'-phosphoribosyl)acetamidine + L-Glutamate (R04463, EC 6.3.5.3). Catalysed by phosphoribosylformylglycinamidine synthase subunit PurS: purS (CP984_20970); phosphoribosylformylglycinamidine synthase subunit PurQ / glutaminase: purQ (CP984_20975); phosphoribosylformylglycinamidine synthase subunit PurL: purL (CP984_20980).
5. 2-(Formamido)-N1-(5'-phosphoribosyl)acetamidine <=> Aminoimidazole ribotide. ATP + 2-(Formamido)-N1-(5'-phosphoribosyl)acetamidine <=> ADP + Orthophosphate + Aminoimidazole ribotide (R04208, EC 6.3.3.1). Catalysed by phosphoribosylformylglycinamidine cyclo-ligase: CP984_21005.
6. Aminoimidazole ribotide <=> 5-Carboxyamino-1-(5-phospho-D-ribosyl)imidazole. ATP + Aminoimidazole ribotide + HCO3- <=> ADP + Orthophosphate + 5-Carboxyamino-1-(5-phospho-D-ribosyl)imidazole (R07404, EC 6.3.4.18). Catalysed by 5-(carboxyamino)imidazole ribonucleotide synthase: CP984_24805.
7. 5-Carboxyamino-1-(5-phospho-D-ribosyl)imidazole <=> 1-(5-Phospho-D-ribosyl)-5-amino-4-imidazolecarboxylate (R07405, EC 5.4.99.18). Catalysed by 5-(carboxyamino)imidazole ribonucleotide mutase: purE (CP984_24810).
8. 1-(5-Phospho-D-ribosyl)-5-amino-4-imidazolecarboxylate <=> 1-(5'-Phosphoribosyl)-5-amino-4-(N-succinocarboxamide)-imidazole. ATP + 1-(5-Phospho-D-ribosyl)-5-amino-4-imidazolecarboxylate + L-Aspartate <=> ADP + Orthophosphate + 1-(5'-Phosphoribosyl)-5-amino-4-(N-succinocarboxamide)-imidazole (R04591, EC 6.3.2.6). Catalysed by phosphoribosylaminoimidazole-succinocarboxamide synthase: CP984_20920.
9. 1-(5'-Phosphoribosyl)-5-amino-4-(N-succinocarboxamide)-imidazole <=> 1-(5'-Phosphoribosyl)-5-amino-4-imidazolecarboxamide. 1-(5'-Phosphoribosyl)-5-amino-4-(N-succinocarboxamide)-imidazole <=> Fumarate + 1-(5'-Phosphoribosyl)-5-amino-4-imidazolecarboxamide (R04559, EC 4.3.2.2). Catalysed by adenylosuccinate lyase: CP984_37135.
10. 1-(5'-Phosphoribosyl)-5-amino-4-imidazolecarboxamide <=> 1-(5'-Phosphoribosyl)-5-formamido-4-imidazolecarboxamide. 10-Formyltetrahydrofolate + 1-(5'-Phosphoribosyl)-5-amino-4-imidazolecarboxamide <=> Tetrahydrofolate + 1-(5'-Phosphoribosyl)-5-formamido-4-imidazolecarboxamide (R04560, EC 2.1.2.3). Catalysed by phosphoribosylaminoimidazolecarboxamide formyltransferase / IMP cyclohydrolase: purH (CP984_15335).
11. 1-(5'-Phosphoribosyl)-5-formamido-4-imidazolecarboxamide <=> IMP. IMP + H2O <=> 1-(5'-Phosphoribosyl)-5-formamido-4-imidazolecarboxamide (R01127, EC 3.5.4.10). Catalysed by phosphoribosylaminoimidazolecarboxamide formyltransferase / IMP cyclohydrolase: purH.

[Glycolysis (Embden-Meyerhof pathway), glucose => pyruvate (module M00001, complete in this genome)]
1. alpha-D-Glucose <=> alpha-D-Glucose 6-phosphate. ATP + alpha-D-Glucose <=> ADP + alpha-D-Glucose 6-phosphate (R01786, EC 2.7.1.2). Catalysed by glucokinase: CP984_07605, CP984_16145, CP984_18285, CP984_30240, CP984_34695. Alternatively: Polyphosphate + alpha-D-Glucose <=> Polyphosphate + alpha-D-Glucose 6-phosphate (R02189, EC 2.7.1.63). Catalysed by polyphosphate glucokinase: CP984_14050.
2. alpha-D-Glucose 6-phosphate <=> D-Fructose 6-phosphate. Reaction R13199 (CP984_31325), as in step 9 of module M00004.
3. D-Fructose 6-phosphate <=> D-Fructose 1,6-bisphosphate. ATP + D-Fructose 6-phosphate <=> ADP + D-Fructose 1,6-bisphosphate (R00756, EC 2.7.1.11). Catalysed by ATP-dependent phosphofructokinase / diphosphate-dependent phosphofructokinase: CP984_12175, CP984_30280, CP984_37730.
4. D-Fructose 1,6-bisphosphate <=> Glycerone phosphate + D-Glyceraldehyde 3-phosphate (R01068, EC 4.1.2.13). Catalysed by fructose-bisphosphate aldolase, class II: CP984_06035, CP984_20740.
5. Glycerone phosphate <=> D-Glyceraldehyde 3-phosphate. D-Glyceraldehyde 3-phosphate <=> Glycerone phosphate (R01015, EC 5.3.1.1). Catalysed by triosephosphate isomerase (TIM): CP984_31310.
6. D-Glyceraldehyde 3-phosphate <=> 3-Phospho-D-glyceroyl phosphate. D-Glyceraldehyde 3-phosphate + Orthophosphate + NAD+ <=> 3-Phospho-D-glyceroyl phosphate + NADH + H+ (R01061, EC 1.2.1.12). Catalysed by glyceraldehyde 3-phosphate dehydrogenase (phosphorylating): CP984_04140, gap (CP984_31300).
7. 3-Phospho-D-glyceroyl phosphate <=> 3-Phospho-D-glycerate. ATP + 3-Phospho-D-glycerate <=> ADP + 3-Phospho-D-glyceroyl phosphate (R01512, EC 2.7.2.3). Catalysed by phosphoglycerate kinase: pgk (CP984_31305).
8. 3-Phospho-D-glycerate <=> 2-Phospho-D-glycerate. 2-Phospho-D-glycerate <=> 3-Phospho-D-glycerate (R01518, EC 5.4.2.11). Catalysed by 2,3-bisphosphoglycerate-dependent phosphoglycerate mutase: CP984_16345.
9. 2-Phospho-D-glycerate <=> Phosphoenolpyruvate. 2-Phospho-D-glycerate <=> Phosphoenolpyruvate + H2O (R00658, EC 4.2.1.11). Catalysed by enolase 1/2/3: CP984_01265, CP984_24500.
10. Phosphoenolpyruvate <=> Pyruvate. ATP + Pyruvate <=> ADP + Phosphoenolpyruvate (R00200, EC 2.7.1.40). Catalysed by pyruvate kinase: pyk (CP984_12190), pyk (CP984_30965).

[Histidine biosynthesis, PRPP => histidine (module M00026, complete in this genome)]
1. 5-Phospho-alpha-D-ribose 1-diphosphate <=> 1-(5-Phospho-D-ribosyl)-ATP. 1-(5-Phospho-D-ribosyl)-ATP + Diphosphate <=> ATP + 5-Phospho-alpha-D-ribose 1-diphosphate (R01071, EC 2.4.2.17). Catalysed by ATP phosphoribosyltransferase: CP984_34490.
2. 1-(5-Phospho-D-ribosyl)-ATP <=> Phosphoribosyl-AMP. 1-(5-Phospho-D-ribosyl)-ATP + H2O <=> Phosphoribosyl-AMP + Diphosphate (R04035, EC 3.6.1.31). Catalysed by phosphoribosyl-ATP pyrophosphohydrolase: CP984_34485.
3. Phosphoribosyl-AMP <=> 5-(5-Phospho-D-ribosylaminoformimino)-1-(5-phosphoribosyl)-imidazole-4-carboxamide. Phosphoribosyl-AMP + H2O <=> 5-(5-Phospho-D-ribosylaminoformimino)-1-(5-phosphoribosyl)-imidazole-4-carboxamide (R04037, EC 3.5.4.19). Catalysed by phosphoribosyl-AMP cyclohydrolase: hisI (CP984_30725).
4. 5-(5-Phospho-D-ribosylaminoformimino)-1-(5-phosphoribosyl)-imidazole-4-carboxamide <=> N-(5'-Phospho-D-1'-ribulosylformimino)-5-amino-1-(5''-phospho-D-ribosyl)-4-imidazolecarboxamide (R04640, EC 5.3.1.16). Catalysed by phosphoribosyl isomerase A: priA (CP984_30655).
5. N-(5'-Phospho-D-1'-ribulosylformimino)-5-amino-1-(5''-phospho-D-ribosyl)-4-imidazolecarboxamide <=> D-erythro-1-(Imidazol-4-yl)glycerol 3-phosphate. N-(5'-Phospho-D-1'-ribulosylformimino)-5-amino-1-(5''-phospho-D-ribosyl)-4-imidazolecarboxamide + L-Glutamine <=> D-erythro-1-(Imidazol-4-yl)glycerol 3-phosphate + 1-(5'-Phosphoribosyl)-5-amino-4-imidazolecarboxamide + L-Glutamate (R04558, EC 4.3.2.10). Catalysed by imidazole glycerol-phosphate synthase subunit HisF: hisF (CP984_30665); imidazole glycerol-phosphate synthase subunit HisH: hisH (CP984_30650).
6. D-erythro-1-(Imidazol-4-yl)glycerol 3-phosphate <=> 3-(Imidazol-4-yl)-2-oxopropyl phosphate. D-erythro-1-(Imidazol-4-yl)glycerol 3-phosphate <=> 3-(Imidazol-4-yl)-2-oxopropyl phosphate + H2O (R03457, EC 4.2.1.19). Catalysed by imidazoleglycerol-phosphate dehydratase: hisB (CP984_30645).
7. 3-(Imidazol-4-yl)-2-oxopropyl phosphate <=> L-Histidinol phosphate. L-Histidinol phosphate + 2-Oxoglutarate <=> 3-(Imidazol-4-yl)-2-oxopropyl phosphate + L-Glutamate (R03243, EC 2.6.1.9). Catalysed by histidinol-phosphate aminotransferase: hisC (CP984_19295), CP984_30640, CP984_31665.
8. L-Histidinol phosphate <=> L-Histidinol. L-Histidinol phosphate + H2O <=> L-Histidinol + Orthophosphate (R03013, EC 3.1.3.15). Catalysed by histidinol-phosphatase: hisN (CP984_13365).
9. L-Histidinol <=> L-Histidinal. L-Histidinol + NAD+ <=> L-Histidinal + NADH + H+ (R03012, EC 1.1.1.23). Catalysed by histidinol dehydrogenase: hisD (CP984_30635).
10. L-Histidinal <=> L-Histidine. L-Histidinal + H2O + NAD+ <=> L-Histidine + NADH + H+ (R01163, EC 1.1.1.23). Catalysed by histidinol dehydrogenase: hisD.

[Lysine biosynthesis, succinyl-DAP pathway, aspartate => lysine (module M00016, complete in this genome)]
1. L-Aspartate <=> 4-Phospho-L-aspartate. ATP + L-Aspartate <=> ADP + 4-Phospho-L-aspartate (R00480, EC 2.7.2.4). Catalysed by aspartate kinase: CP984_18075, CP984_38275.
2. 4-Phospho-L-aspartate <=> L-Aspartate 4-semialdehyde. L-Aspartate 4-semialdehyde + Orthophosphate + NADP+ <=> 4-Phospho-L-aspartate + NADPH + H+ (R02291, EC 1.2.1.11). Catalysed by aspartate-semialdehyde dehydrogenase: CP984_18070, CP984_26830, CP984_38270.
3. L-Aspartate 4-semialdehyde <=> (2S,4S)-4-Hydroxy-2,3,4,5-tetrahydrodipicolinate. L-Aspartate 4-semialdehyde + Pyruvate <=> (2S,4S)-4-Hydroxy-2,3,4,5-tetrahydrodipicolinate + H2O (R10147, EC 4.3.3.7). Catalysed by 4-hydroxy-tetrahydrodipicolinate synthase: CP984_00725, CP984_05975, dapA (CP984_10430), dapA (CP984_31480).
